Organism: Vibrio fluvialis PG41
Category: Metabolite Pathway / Metabolic
Propagated by homology from SMP0002090

Description:
Methylglyoxal, also known as pyruvaldehyde, is a cytotoxic compound derived from pyruvic acid. In E. coli, there are at least eight pathways that are responsible for the detoxification of methylglyoxal. The first reaction in this pathway is the reduction of pyruvaldehyde to (S)-lactaldehyde, along with the cofactor NADH, catalyzed by 2,5-diketo-D-gluconic acid reductase subunits A and B. Following this, (S)-lactaldehyde is dehydrogenated into L-lactic acid by the lactaldehyde dehydrogenase enzyme, also using NAD as a cofactor. Finally, L-lactic acid is converted to pyruvic acid by L-lactate dehydrogenase in a reaction involving the reduction of an electron acceptor. Pyruvic acid is then used in glycolysis and pyruvate dehydrogenase pathways.

Pathway: Methylglyoxal Degradation IV (SMP0532880)